1403335.5 (emmamglass/Bacterial_Pathogens_GENRE_Database): Methane metabolism
Organism: Porphyromonas gingivalis 381
6 reactions and 6 genes.
The model file names no subsystems; reactions are grouped by the subsystem or pathway that their identifiers have in BiGG, VMH, KEGG or MetaCyc, so a group may be only a fragment of its pathway.
The model names genes by KEGG entries, such as pgi:PG_0425. These are probably homologs, not this organism's own genes.

1. S-FORMYLGLUTATHIONE-HYDROLASE-RXN, EC 3.1.2.12
   S-Formylglutathione + H2O ⇌ GSH + Formate + H+  (cytosol)
   Genes: pgi:PG_0425

2. Formate dehydrogenase (NADP+), EC 1.17.1.10, 1.2.1.43
   NADP + Formate → NADPH + CO2  (cytosol)
   Genes: psel:GM415_12865

3. (R)-2-phospho-3-sulfolactate phosphohydrolase, EC 3.1.3.71
   (2R)-Phosphosulfolactate + H2O → (2R)-3-Sulfolactate + Phosphate  (cytosol)
   Genes: pgn:PGN_0011

4. Fructose-Bisphosphate Aldolase, Putative, EC 4.1.2.13
   Glycerone-phosphate + Glyceraldehyde3-phosphate ⇌ D-fructose-1,6-bisphosphate  (cytosol)
   Genes: pgn:PGN_1695

5. Fructose-1,6-Bisphosphatase, Putative / D-Fructose-1,6-Bisphosphate 1-Phosphohydrolase, Putative / Fbpase, Putative, EC 3.1.3.11
   H2O + D-fructose-1,6-bisphosphate ⇌ Phosphate + D-fructose-6-phosphate  (cytosol)
   Genes: pgn:PGN_0816

6. 5,10-methylenetetrahydromethanopterin:glycine hydroxymethyltransferase, EC 2.1.2.-, 2.1.2.1
   H4MPT + L-Serine ⇌ 5,10-Methylenetetrahydromethanopterin + H2O + Glycine  (cytosol)
   Genes: pgi:PG_0042

Genes: pgi:PG_0425, pgn:PGN_0011, pgn:PGN_0816, pgn:PGN_1695, psel:GM415_12865, pgi:PG_0042